Fatty acid elongation in Latilactobacillus curvatus
Subsystem of Latilactobacillus_curvatus_ELA204029__testmultiplegenomes.RAST.fbamodel (TheMEMOLab/SalmonMicrobialGenomeAtlas_SMGA), a genome-scale metabolic model of Latilactobacillus curvatus. It holds 6 reactions and 1 gene.
The model file names no subsystems; reactions are grouped by the subsystem or pathway that their identifiers have in BiGG, VMH, KEGG or MetaCyc, so a group may be only a fragment of its pathway.

1. butanoyl CoA acetyl CoA C butanoyltransferase (rxn00874_c0), EC 2.3.1.16, 2.3.1.9
   Acetyl-CoA + Butyryl-CoA <=> CoA + 3-Oxohexanoyl-CoA  (cytosol_0)
   Genes: Latilactobacillus_curvatus_ELA204029__testmultiplegenomes.RAST.CDS.1131 or Latilactobacillus_curvatus_ELA204029__testmultiplegenomes.RAST.CDS.1131

2. Hexanoyl-CoA:acetyl-CoA C-acyltransferase (rxn03248_c0), EC 2.3.1.16
   Acetyl-CoA + Hexanoyl-CoA <=> CoA + 3-Oxooctanoyl-CoA  (cytosol_0)
   Genes: Latilactobacillus_curvatus_ELA204029__testmultiplegenomes.RAST.CDS.1131

3. Octanoyl-CoA:acetyl-CoA C-acyltransferase (rxn02680_c0), EC 2.3.1.16
   Acetyl-CoA + Octanoyl-CoA <=> CoA + 3-Oxodecanoyl-CoA  (cytosol_0)
   Genes: Latilactobacillus_curvatus_ELA204029__testmultiplegenomes.RAST.CDS.1131 or Latilactobacillus_curvatus_ELA204029__testmultiplegenomes.RAST.CDS.1131

4. myristoyl-CoA:acetylCoA C-myristoyltransferase (rxn02804_c0), EC 2.3.1.155, 2.3.1.16
   Acetyl-CoA + Myristoyl-CoA <=> CoA + 3-Oxopalmitoyl-CoA  (cytosol_0)
   Genes: Latilactobacillus_curvatus_ELA204029__testmultiplegenomes.RAST.CDS.1131

5. Decanoyl-CoA:acetyl-CoA C-acyltransferase (rxn03243_c0), EC 2.3.1.16
   Acetyl-CoA + Decanoyl-CoA <=> CoA + 3-Oxododecanoyl-CoA  (cytosol_0)
   Genes: Latilactobacillus_curvatus_ELA204029__testmultiplegenomes.RAST.CDS.1131 or Latilactobacillus_curvatus_ELA204029__testmultiplegenomes.RAST.CDS.1131

6. Lauroyl-CoA:acetyl-CoA C-acyltransferase (rxn06510_c0), EC 2.3.1.16
   Acetyl-CoA + Lauroyl-CoA <=> CoA + 3-Oxotetradecanoyl-CoA  (cytosol_0)
   Genes: Latilactobacillus_curvatus_ELA204029__testmultiplegenomes.RAST.CDS.1131 or Latilactobacillus_curvatus_ELA204029__testmultiplegenomes.RAST.CDS.1131